sucrose degradation IV (sucrose phosphorylase) in Roseicyclus elongatus
Subsystem of Roseibacterium-elongatum (paromita98/RECONSTRUCTION-OF-GENOME-SCALE-METABOLIC-MODEL), a genome-scale metabolic model of Roseicyclus elongatus. It holds 12 reactions and 4 genes.

- ATP + D-Fructose => H+ + ADP + D-fructose-6-phosphate in the cytosol. ATP:D-fructose 6-phosphotransferase (EC 2.7.1.4), encoded by NZ_CP004372_1_3202741_3203577.
- D-glucose-6-phosphate <=> D-fructose-6-phosphate in the cytosol. D-glucose-6-phosphate aldose-ketose-isomerase (EC 5.3.1.9), encoded by NZ_CP004372_1_2918355_2916823.
- beta-D-Glucose 6-phosphate <=> D-fructose-6-phosphate in the cytosol. beta-D-Glucose 6-phosphate ketol-isomerase (EC 5.3.1.9), encoded by NZ_CP004372_1_2918355_2916823.
- Glucose-1-phosphate <=> D-glucose-6-phosphate in the cytosol. alpha-D-Glucose 1-phosphate 1,6-phosphomutase (EC 5.4.2.2, 2.7.5.1), encoded by NZ_CP004372_1_2192197_2190839.
- D-glucose-6-phosphate <=> beta-D-Glucose 6-phosphate in the cytosol. alpha-D-Glucose 6-phosphate ketol-isomerase (EC 5.3.1.9), encoded by NZ_CP004372_1_2918355_2916823.
- Glucose-1-phosphate <=> beta-D-Glucose 6-phosphate in the cytosol. alpha-D-glucose 1,6-phosphomutase (EC 5.4.2.2, 2.7.5.1), encoded by NZ_CP004372_1_2192197_2190839.
- Ribose 1-phosphate <=> ribose-5-phosphate in the cytosol. D-Ribose 1,5-phosphomutase (EC 5.4.2.2, 2.7.5.1), encoded by NZ_CP004372_1_2192197_2190839 or NZ_CP004372_1_3513180_3512005.
- alpha-D-Hexose 1-phosphate <=> alpha-D-Hexose 6-phosphate in the cytosol. alpha-D-Hexose 1-phosphate 1,6-phosphomutase (EC 5.4.2.2, 2.7.5.1), encoded by NZ_CP004372_1_2192197_2190839.
- ATP + D-Fructose => H+ + ADP + 6-O-phosphonato-beta-D-fructofuranose in the cytosol. ATP:D-fructose 6-phosphotransferase (EC 2.7.1.4), encoded by NZ_CP004372_1_3202741_3203577.
- 6-O-phosphonato-alpha-D-glucopyranose <=> 6-O-phosphonato-beta-D-fructofuranose in the cytosol. alpha-D-Glucose 6-phosphate ketol-isomerase (EC 5.3.1.9), encoded by NZ_CP004372_1_2918355_2916823.
- Ribose 1-phosphate <=> alpha-D-Ribose 5-phosphate in the cytosol. D-Ribose 1,5-phosphomutase (EC 5.4.2.2, 2.7.5.1), encoded by NZ_CP004372_1_2192197_2190839 or NZ_CP004372_1_3513180_3512005.
- ATP + FRUCTOSE => H+ + ADP + 6-O-phosphonato-beta-D-fructofuranose in the cytosol. ATP:D-fructose 6-phosphotransferase (EC 2.7.1.4), encoded by NZ_CP004372_1_3202741_3203577.